Generated from BioCyc Pathway/Genome Database (AgileBioFoundry/synelcyc): PWY-7159, PWY0-1415, HEME-BIOSYNTHESIS-II, PWY-5918, CHLOROPHYLL-SYN
Organism: an organism or community that the file does not name
3 reactions and 3 genes.

1. Uroporphyrinogen-III carboxy-lyase, EC 4.1.1.37
   4 H+ + uroporphyrinogen-III => 4 CO2 + coproporphyrinogen III  (CCO-CYTOSOL)
   Genes: SYNPCC7942_1086

2. Coproporphyrinogen:oxygen oxidoreductase(decarboxylating), EC 1.3.3.3
   coproporphyrinogen III + oxygen + 2 H+ => protoporphyrinogen IX + 2 CO2 + 2 H2O  (CCO-CYTOSOL)
   Genes: SYNPCC7942_0674

3. Protoporphyrinogen-IX:oxygen oxidoreductase, EC 1.3.3.4
   protoporphyrinogen IX + 3 oxygen => protoporphyrin IX + 3 hydrogen peroxide  (CCO-CYTOSOL)
   Genes: SYNPCC7942_0849